Pyrimidine synthesis in Staphylococcus equorum subsp. equorum Mu2
Subsystem of AGORA 1.03 Staphylococcus equorum subsp. equorum Mu2, a genome-scale metabolic model of Staphylococcus equorum subsp. equorum Mu2. It holds 24 reactions and 15 genes.

reaction | equation | compartment | EC | gene rule | PMID
CBPS: Carbamoyl-Phosphate Synthase (Glutamine-Hydrolysing) | 2 ATP + L-glutamine + H2O + Bicarbonate -> 2 ADP + Carbamoyl phosphate + L-glutamate(1-) + 2 H+ + phosphate | cytosol | 6.3.5.5 | 1159488.5.peg.2034 or 1159488.5.peg.2035 | -
ASPCT: aspartate carbamoyltransferase | L-aspartate(1-) + Carbamoyl phosphate -> N-Carbamoyl-L-aspartate + H+ + phosphate | cytosol | 2.1.3.2 | 1159488.5.peg.2032 | -
DHORTS: Dihydroorotase | (S)-dihydroorotate + H2O <-> N-Carbamoyl-L-aspartate + H+ | cytosol | 3.5.2.3 | 1159488.5.peg.2033 | -
CTPS2: CTP Synthase (Glutamine) | ATP + L-glutamine + H2O + UTP -> ADP + CTP + L-glutamate(1-) + 2 H+ + phosphate | cytosol | 6.3.4.2 | 1159488.5.peg.227 | -
DHORD2: dihydoorotic acid dehydrogenase (quinone8) | (S)-dihydroorotate + Ubiquinone-8 -> Orotate + Ubiquinol-8 | cytosol | - | g.24945.CDS.577 | -
OROTPT: Orotidine-5-phosphate pyrophosphate phosphoribosyltransferase | Orotate + 5-Phospho-alpha-D-ribose 1-diphosphate -> Orotidine 5-phosphate + Diphosphate | cytosol | - | 1159488.5.peg.2037 | -
OMPDC: Orotidine-5-Phosphate Decarboxylase | H+ + Orotidine 5-phosphate -> CO2 + UMP | cytosol | 4.1.1.23 | 1159488.5.peg.2036 | -
DHORD5: dihydroorotic acid (menaquinone-8) | (S)-dihydroorotate + Menaquinone 8 -> Menaquinol 8 + Orotate | cytosol | - | g.24945.CDS.577 | -
DHORDfum: Fumarate dependent DHORD | (S)-dihydroorotate + Fumarate -> Orotate + Succinate | cytosol | 1.3.98.1 | 1159488.5.peg.682 | -
URIK1: Uridine Kinase (ATP:Uridine) | ATP + Uridine -> ADP + H+ + UMP | cytosol | 2.7.1.213, 2.7.1.48 | g.24945.CDS.2603 | -
URIK10: cytidine kinase (dCTP:Cytidine) | Cytidine + dCTP -> CMP + dCDP + H+ | cytosol | - | g.24945.CDS.2603 | -
URIK11: cytidine kinase (dUTP:Cytidine) | Cytidine + dUTP -> CMP + dUDP + H+ | cytosol | - | g.24945.CDS.2603 | -
URIK12: cytidine kinase (dATP:Cytidine) | Cytidine + dATP -> CMP + dADP + H+ | cytosol | - | g.24945.CDS.2603 | -
URIK13: cytidine kinase (dGTP:Cytidine) | Cytidine + dGTP -> CMP + dGDP + H+ | cytosol | - | g.24945.CDS.2603 | -
URIK14: cytidine kinase (dTTP:Cytidine) | Cytidine + dTTP -> CMP + dTDP + H+ | cytosol | - | g.24945.CDS.2603 | -
URIK2: uridine kinase (GTP:Uridine) | GTP + Uridine -> GDP + H+ + UMP | cytosol | 2.7.1.48 | g.24945.CDS.2603 | -
URIK3: Urik3 | ITP(3-) + Uridine -> H+ + IDP(3-) + UMP | cytosol | 2.7.1.48 | g.24945.CDS.2603 | -
URIK4: uridine kinase (UTP:Uridine) | Uridine + UTP -> H+ + UDP + UMP | cytosol | - | g.24945.CDS.2603 | -
URIK5: uridine kinase (dCTP:Uridine) | dCTP + Uridine -> dCDP + H+ + UMP | cytosol | - | g.24945.CDS.2603 | -
URIK6: uridine kinase (dUTP:Uridine) | dUTP + Uridine -> dUDP + H+ + UMP | cytosol | - | g.24945.CDS.2603 | -
URIK7: uridine kinase (dATP:Uridine) | dATP + Uridine -> dADP + H+ + UMP | cytosol | - | g.24945.CDS.2603 | -
URIK8: uridine kinase (dGTP:Uridine) | dGTP + Uridine -> dGDP + H+ + UMP | cytosol | - | g.24945.CDS.2603 | -
URIK9: uridine kinase (dTTP:Uridine) | dTTP + Uridine -> dTDP + H+ + UMP | cytosol | - | g.24945.CDS.2603 | -
YUMPS: yUMP synthetase | alpha-D-Ribose 5-phosphate + uracil <-> H2O + Pseudouridine 5-phosphate | cytosol | - | (g.24945.CDS.642 and g.24945.CDS.1988) or (g.24945.CDS.2834 and unknown genes and g.24945.CDS.2442 and g.24945.CDS.2500 and unknown gene) | -